1496.3076.PATRIC.KEGGprot.bhi (csbl/cdifficile_diet_interactions): Pentose and glucuronate interconversions
Organism: an organism or community that the file does not name
8 reactions and 16 genes.
The model file names no subsystems; reactions are grouped by the subsystem or pathway that their identifiers have in BiGG, VMH, KEGG or MetaCyc, so a group may be only a fragment of its pathway.
Gene identifiers with a prefix, such as cdf:CD630_04900, appear to be sequence matches in KEGG and can belong to other species.

1. 2,3-cis-polyol(DPN) dehydrogenase (C3-5) (rxn37675_c), EC 1.1.1.9
   Xylitol + NAD <-> D-Lyxulose + NADH + H+  (cytosol)
   Genes: cdf:CD630_04900 or cdf:CD630_23230 or cdf:CD630_23240 or cdc:CD196_2134

2. Xylulokinase (rxn32122_c), EC 2.7.1.17
   ATP + D-Lyxulose <-> ADP + H+ + D-Xylulose5-phosphate  (cytosol)
   Genes: cdf:CD630_30650

3. L-ribulose-5-phosphate 4-epimerase (rxn04082_c), EC 5.1.3.4
   L-ribulose-5-phosphate <-> D-Xylulose5-phosphate  (cytosol)
   Genes: cdf:CD630_22780

4. D-xylose aldose-ketose-isomerase (rxn38835_c), EC 5.3.1.5
   alpha-D-Xylose <-> D-Lyxulose  (cytosol)
   Genes: cdf:CD630_30640

5. GALU (rxn38117_c), EC 2.7.7.9
   UTP + Glucose-1-phosphate <-> PPi + UDP-glucose  (cytosol)
   Genes: cdf:CD630_27150 or cdf:CD630_34880

6. D-Altronate Hydro-Lyase (2-Dehydro-3-Deoxy-D-Gluconate-Forming) (rxn01122_c), EC 4.2.1.7
   D-Altronate -> 2-keto-3-deoxygluconate + H2O  (cytosol)
   Genes: cdf:CD630_28710 or cdf:CD630_28720 or cdf:CD630_30020 or cdf:CD630_30030

7. 2-Dehydro-3-Deoxy-D-Pentonate Glycolaldehyde-Lyase (Pyruvate-Forming) (rxn01306_c), EC 4.1.2.28
   2-Dehydro-3-deoxy-D-xylonate <-> Pyruvate + Glycolaldehyde  (cytosol)
   Genes: lrs:PX52LOC_00995 or cdf:CD630_30000

8. 2,5-dioxopentanoate:NADP+ 5-oxidoreductase (rxn00196_c), EC 1.2.1.26, 1.2.1.3
   2,5-Dioxopentanoate + H2O + NADP <-> NADPH + 2-Oxoglutarate + 2 H+  (cytosol)
   Genes: cdc:CD196_2070

Genes: cdf:CD630_04900, cdf:CD630_23230, cdf:CD630_23240, cdc:CD196_2134, cdf:CD630_27150, cdf:CD630_34880, cdf:CD630_30650, cdf:CD630_28710, cdf:CD630_28720, cdf:CD630_30020, cdf:CD630_30030, lrs:PX52LOC_00995, cdf:CD630_30000, cdf:CD630_30640, cdc:CD196_2070, cdf:CD630_22780